One subsystem of blankName (saracardoso/Metabolic_Models), a genome-scale metabolic model of Homo sapiens: 8 reactions and 9 genes.

reaction | equation | compartment | EC | gene rule | PMID
Phosphatidylinositol-3,4-Bisphosphate 4-Phosphatase | H2O + phosphatidylinositol-4,5-bisphosphate -> 1-phosphatidyl-1D-myo-inositol-5-phosphate + Pi | nucleus | 3.1.3.66 | - | 11756679, 7556092, 7567999, 9295334, 9356448 Closed in the default model.
Phosphatidylinositol-3,4,5-Trisphosphate 3-Phosphatase | 1-phosphatidyl-1D-myo-inositol-5-phosphate + H2O -> PI pool + Pi | nucleus | 3.1.3.67 | - | 7556092, 9367831 Closed in the default model.
Phospholipase D | H2O + PI pool -> H+ + inositol + phosphatidate-LD-PI pool | cytosol | 3.1.4.4 | PLD2 | 3135804 Closed in the default model.
Phospholipase D | H2O + PI pool -> H+ + inositol + phosphatidate-LD-PI pool | endoplasmic reticulum | 3.1.4.4 | PLD1 | 3135804 Closed in the default model.
Phosphatidylinositol-3,4-Bisphosphate 4-Phosphatase | H2O + phosphatidylinositol-4,5-bisphosphate <-> Pi + 1-phosphatidyl-1D-myo-inositol-5-phosphate | mitochondria | 3.1.3.66 | OXSM | 11756679, 7556092, 7567999, 9295334, 9356448
1-Phosphatidylinositol 4-Kinase | ATP + 1-phosphatidyl-1D-myo-inositol-5-phosphate -> ADP + H+ + phosphatidylinositol-4,5-bisphosphate | mitochondria | 2.7.1.67 | PI4KB or PI4KA | 10358929, 11493657, 7961848, 9211928
1-Phosphatidylinositol-4-Phosphate 5-Kinase | ATP + phosphatidylinositol-3,5-bisphosphate -> ADP + H+ + phosphatidylinositol-3,4,5-trisphosphate | endoplasmic reticulum | 2.7.1.68 | PIP4K2A or PIP4K2C or PIP4K2B | 10231032, 10358929, 11493657, 9211928
Phosphatidylinositol-3,4,5-Trisphosphate 3-Phosphatase | H2O + phosphatidylinositol-3,4,5-trisphosphate <-> phosphatidylinositol-3,5-bisphosphate + Pi | endoplasmic reticulum | 3.1.3.67 | TPTE2 | 7556092

Subsystem: Phosphatidylinositol phosphate metabolism